Starch and sucrose metabolism in an organism or community that the file does not name
Subsystem of bin47.mdl (vicru93/Community-scale-metabolic-modelling-in-AD), a genome-scale metabolic model of an organism or community that the file does not name. It holds 7 reactions and 12 genes.
The model file names no subsystems; reactions are grouped by the subsystem or pathway that their identifiers have in BiGG, VMH, KEGG or MetaCyc, so a group may be only a fragment of its pathway.

- beta-D-Glucose 1-phosphate <-> beta-D-Glucose 6-phosphate in the cytosol. beta-D-Glucose 1-phosphate 1,6-phosphomutase (EC 5.4.2.6), encoded by bin47.fa_assembly.RAST.CDS.2574_mRNA and bin47.fa_assembly.RAST.CDS.2574.
- Maltose + Amylotriose <-> D-Glucose + Maltotetraose in the cytosol. Amylomaltase (maltotriose) (EC 2.4.1.8, 2.4.1.25, 3.2.1.20, 4.2.1.131), encoded by bin47.fa_assembly.RAST.CDS.1311_mRNA and bin47.fa_assembly.RAST.CDS.1311.
- Maltose + Maltotetraose <-> D-Glucose + Maltopentaose in the cytosol. Amylomaltase (maltotetraose) (EC 2.4.1.8, 2.4.1.25, 3.2.1.20, 4.2.1.131), encoded by bin47.fa_assembly.RAST.CDS.1311_mRNA and bin47.fa_assembly.RAST.CDS.1311.
- Maltose + Maltopentaose <-> D-Glucose + Maltohexaose in the cytosol. Amylomaltase (maltopentaose) (EC 2.4.1.8, 2.4.1.25, 3.2.1.20, 4.2.1.131), encoded by bin47.fa_assembly.RAST.CDS.1311_mRNA and bin47.fa_assembly.RAST.CDS.1311.
- Phosphate + CELB <-> D-Glucose + Glucose-1-phosphate in the cytosol. cellobiose:phosphate alpha-D-glucosyltransferase (EC 2.4.1.20), encoded by bin47.fa_assembly.RAST.CDS.1449_mRNA and bin47.fa_assembly.RAST.CDS.1449.
- ATP + Glucose-1-phosphate -> PPi + ADPglucose in the cytosol. ATP:alpha-D-glucose-1-phosphate adenylyltransferase (EC 2.7.7.27), encoded by bin47.fa_assembly.RAST.CDS.2400_mRNA and bin47.fa_assembly.RAST.CDS.2400 and bin47.fa_assembly.RAST.CDS.2401_mRNA and bin47.fa_assembly.RAST.CDS.2401.
- H2O + CELB -> 2 D-Glucose in the cytosol. cellobiose glucohydrolase (EC 3.2.1.74, 3.2.1.21), encoded by bin47.fa_assembly.RAST.CDS.284_mRNA and bin47.fa_assembly.RAST.CDS.284.